Pathway: Two-component system - Streptomyces sp. CdTB01
KEGG pathway scx02020
Organism: Streptomyces sp. CdTB01 (Prokaryotes > Bacteria > Actinomycetota > Streptomyces)
Projected from a reference pathway through KEGG orthologs, so not all of it need apply to this organism.
Class: Environmental Information Processing > Signal transduction

Interactions and regulation (reference wiring, genes placed by orthology):
* AS200_34295 [narL] induces expression of AS200_11115 [narG], narY, AS200_10525 [narJ]/AS200_11105 [narJ]/AS200_11155 [narJ] and AS200_11100 [narI]/AS200_11160 [narI].
* Orthophosphate is linked to AS200_25030 [senX3] (relation type not given).
* AS200_25030 [senX3] activates AS200_09470 [regX3]/AS200_25035 [regX3] by phosphorylation.
* AS200_09470 [regX3]/AS200_25035 [regX3] induces expression of AS200_15265 [ALP]/AS200_16915 [ALP]/AS200_44525 [ALP], AS200_09460 [pstS]/AS200_24650 [pstS] and AS200_25030 [senX3].
* Copper is linked to AS200_39780 [cusS] (relation type not given).
* Potassium cation activates AS200_12695 [kdpD].
* AS200_12695 [kdpD] activates AS200_12690 [kdpE] by phosphorylation.
* AS200_12690 [kdpE] induces expression of AS200_42365 [kdpA], AS200_42370 [kdpB] and AS200_42375 [kdpC].
* AS200_18200 [desK] group (AS200_18200 [desK], AS200_24300 [desK], AS200_31170 [desK], AS200_43460 [desK]) activates AS200_18195 [desR] group (AS200_18195 [desR], AS200_24295 [desR], AS200_31160 [desR], AS200_43465 [desR]) by phosphorylation.
* AS200_21215 [mprB]/AS200_24750 [mprB] activates AS200_21220 [mprA]/AS200_24755 [mprA] by phosphorylation.
* AS200_21220 [mprA]/AS200_24755 [mprA] induces expression of AS200_23875 [pepD]/AS200_24765 [pepD].
* CO is linked to AS200_05070 [devS]/AS200_21195 [devS]/AS200_39775 [devS] (relation type not given).
* AS200_05070 [devS]/AS200_21195 [devS]/AS200_39775 [devS] activates AS200_05065 [devR]/AS200_39765 [devR]/AS200_40065 [devR] by phosphorylation.
* Nitric oxide is linked to AS200_05070 [devS]/AS200_21195 [devS]/AS200_39775 [devS] (relation type not given).
* Oxygen is linked to AS200_16585 [prrB] (relation type not given).
* AS200_19210 [mtrB]/AS200_27400 [mtrB] activates AS200_27395 [mtrA] by phosphorylation.
* AS200_27395 [mtrA] induces expression of dnaA.
* AS200_15415 [glnD] activates AS200_15420 [glnB]/AS200_29845 [glnB].
* AS200_05165 [vanRAc] induces expression of AS200_06585 [vanX]/AS200_36705 [vanX]/AS200_44880 [vanX] and AS200_05160 [vanJ]/AS200_31570 [vanJ]/AS200_44545 [vanJ].

Genes:
* AS200_15265: alkaline phosphatase [K01077; EC 3.1.3.1]
* AS200_16915: alkaline phosphatase [K01077; EC 3.1.3.1]
* AS200_44525: alkaline phosphatase [K01077; EC 3.1.3.1]
* AS200_29480: alkaline phosphatase [K01113; EC 3.1.3.1]
* AS200_31435: alkaline phosphatase [K01113; EC 3.1.3.1]
* AS200_32575: alkaline phosphatase [K01113; EC 3.1.3.1]
* AS200_37340: alkaline phosphatase [K01113; EC 3.1.3.1]
* AS200_25030: histidine kinase [K07768; EC 2.7.13.3]
* AS200_09470: hypothetical protein [K07776]
* AS200_25035: XRE family transcriptional regulator [K07776]
* AS200_09460: phosphate ABC transporter substrate-binding protein [K02040]
* AS200_24650: phosphate-binding protein [K02040]
* AS200_39780: hypothetical protein [K07644; EC 2.7.13.3]
* AS200_14025: RNA polymerase subunit sigma-70 [K02405]
* AS200_12695: histidine kinase [K07646; EC 2.7.13.3]
* AS200_12690: two-component system response regulator [K07667]
* AS200_42365: potassium-transporting ATPase subunit A [K01546]
* AS200_42370: potassium transporter KtrB [K01547; EC 7.2.2.6]
* AS200_42375: potassium-transporting ATPase subunit C [K01548]
* AS200_44110: C4-dicarboxylate ABC transporter substrate-binding protein [K07795]
* AS200_33475: cytochrome B [K02259; EC 1.17.99.9]
* AS200_21215: histidine kinase [K07653; EC 2.7.13.3]
* AS200_24750: histidine kinase [K07653; EC 2.7.13.3]
* AS200_21220: two-component system response regulator [K07669]
* AS200_24755: two-component system response regulator [K07669]
* AS200_23875: protease [K08372; EC 3.4.21.-]
* AS200_24765: hypothetical protein [K08372; EC 3.4.21.-]
* AS200_19210: histidine kinase [K07654; EC 2.7.13.3]
* AS200_27400: histidine kinase [K07654; EC 2.7.13.3]
* AS200_27395: two-component system response regulator [K07670]
* dnaA (AS200_23445): chromosomal replication initiation protein [K02313]
* AS200_16585: transcriptional regulator [K07655; EC 2.7.13.3]
* AS200_05165: two-component system response regulator [K18352]
* AS200_06585: dipeptidase [K08641; EC 3.4.13.22]
* AS200_36705: D-alanyl-D-alanine dipeptidase [K08641; EC 3.4.13.22]
* AS200_44880: dipeptidase [K08641; EC 3.4.13.22]
* AS200_05160: hypothetical protein [K18353]
* AS200_31570: hypothetical protein [K18353]
* AS200_44545: hypothetical protein [K18353]
* AS200_10830: citrate (pro-3S)-lyase [K01644; EC 4.1.3.34]
* AS200_32750: citrate lyase subunit beta [K01644; EC 4.1.3.34]
* AS200_17395: malate dehydrogenase [K00027; EC 1.1.1.38]
* AS200_27665: malate dehydrogenase [K00027; EC 1.1.1.38]
* AS200_38730: NAD-dependent malic enzyme [K00027; EC 1.1.1.38]
* AS200_34295: LuxR family transcriptional regulator [K07684]
* AS200_11115: nitrate reductase [K00370; EC 1.7.5.1, 1.7.99.-]
* narY (AS200_11110): nitrate reductase [K00371; EC 1.7.5.1, 1.7.99.-]
* narY (AS200_11150): nitrate reductase [K00371; EC 1.7.5.1, 1.7.99.-]
* AS200_11100: nitrate reductase [K00374; EC 1.7.5.1, 1.7.99.-]
* AS200_11160: nitrate reductase [K00374; EC 1.7.5.1, 1.7.99.-]
* AS200_10525: nitrate reductase [K00373]
* AS200_11105: nitrate reductase [K00373]
* AS200_11155: nitrate reductase [K00373]
* AS200_03490: histidine kinase [K07675; EC 2.7.13.3]
* AS200_18200: histidine kinase [K07778; EC 2.7.13.3]
* AS200_24300: histidine kinase [K07778; EC 2.7.13.3]
* AS200_31170: histidine kinase [K07778; EC 2.7.13.3]
* AS200_43460: hypothetical protein [K07778; EC 2.7.13.3]
* AS200_18195: two-component system response regulator [K07693]
* AS200_24295: LuxR family transcriptional regulator [K07693]
* AS200_31160: two-component system response regulator [K07693]
* AS200_43465: two-component system response regulator [K07693]
* AS200_05070: histidine kinase [K07682; EC 2.7.13.3]
* AS200_21195: histidine kinase [K07682; EC 2.7.13.3]
* AS200_39775: histidine kinase [K07682; EC 2.7.13.3]
* AS200_05065: LuxR family transcriptional regulator [K07695]
* AS200_39765: LuxR family transcriptional regulator [K07695]
* AS200_40065: LuxR family transcriptional regulator [K07695]
* AS200_18700: hypothetical protein [K02651]
* AS200_18745: pilus assembly protein CpaB [K02279]
* AS200_18740: septum formation initiator [K02282]
* AS200_00475: ATP/GTP-binding protein [K02283; EC 7.4.2.8]
* AS200_18725: secretion protein [K02283; EC 7.4.2.8]
* AS200_22145: secretion protein [K02283; EC 7.4.2.8]
* AS200_45070: ATP/GTP-binding protein [K02283; EC 7.4.2.8]
* AS200_00480: hypothetical protein [K12510]
* AS200_18720: hypothetical protein [K12510]
* AS200_22140: hypothetical protein [K12510]
* AS200_45075: hypothetical protein [K12510]
* AS200_00485: hypothetical protein [K12511]
* AS200_18715: hypothetical protein [K12511]
* AS200_22135: hypothetical protein [K12511]
* AS200_45080: hypothetical protein [K12511]
* AS200_15415: protein-PII uridylyltransferase [K00990; EC 2.7.7.59]
* AS200_15420: transcriptional regulator [K04751]
* AS200_29845: transcriptional regulator [K04751]
* AS200_00605: hypothetical protein [K01915; EC 6.3.1.2]
* AS200_01365: glutamine synthetase [K01915; EC 6.3.1.2]
* AS200_08715: glutamine synthetase [K01915; EC 6.3.1.2]
* AS200_31615: glutamine synthetase [K01915; EC 6.3.1.2]
* AS200_31780: glutamine synthetase [K01915; EC 6.3.1.2]
* AS200_31870: glutamine synthetase [K01915; EC 6.3.1.2]
* AS200_35530: glutamine synthetase [K01915; EC 6.3.1.2]
* AS200_09145: acetyl-CoA acetyltransferase [K00626; EC 2.3.1.9]
* AS200_16480: acetyl-CoA acetyltransferase [K00626; EC 2.3.1.9]
* AS200_26995: acetyl-CoA acetyltransferase [K00626; EC 2.3.1.9]
* AS200_40365: acetyl-CoA acetyltransferase [K00626; EC 2.3.1.9]
* AS200_16325: C4-dicarboxylate transporter [K11103]
* AS200_43360: C4-dicarboxylate transporter [K11103]
* AS200_31835: chemotaxis protein CheR [K00575; EC 2.1.1.80]
* AS200_31830: chemotaxis protein [K03412; EC 3.1.1.61, 3.5.1.44]
* AS200_22215: Crp/Fnr family transcriptional regulator [K10914]
* AS200_39475: glutaminase A [K01425; EC 3.5.1.2]
* AS200_14855: cytochrome B6 [K00412]
* AS200_23705: cytochrome BD ubiquinol oxidase subunit I [K00425; EC 7.1.1.7]
* AS200_23710: cytochrome C oxidase assembly protein [K00426; EC 7.1.1.7]
* AS200_16675: protein-tyrosine-phosphatase [K25307; EC 3.1.3.48]
* AS200_23640: protein tyrosine phosphatase [K25307; EC 3.1.3.48]
* AS200_07400: UDP-N-acetyl glucosamine 2-epimerase [K01791; EC 5.1.3.14]
* AS200_32805: UDP-N-acetyl glucosamine 2-epimerase [K01791; EC 5.1.3.14]
* AS200_33780: pectin esterase [K01051; EC 3.1.1.11]
* AS200_33785: pectin esterase [K01051; EC 3.1.1.11]
* AS200_05365: cellulase [K01179; EC 3.2.1.4]
* AS200_06230: glycosyl hydrolase family 5 [K01179; EC 3.2.1.4]
* AS200_10470: cellulose-binding protein [K01179; EC 3.2.1.4]
* AS200_25685: endoglucanase [K01179; EC 3.2.1.4]
* AS200_28170: endoglucanase [K01179; EC 3.2.1.4]
* AS200_36400: endoglucanase [K01179; EC 3.2.1.4]
* AS200_38945: cellulase [K01179; EC 3.2.1.4]
* AS200_10465: cellulose 1,4-beta-cellobiosidase [K19668; EC 3.2.1.91]
